Phosphatidylethanolamine Biosynthesis PE(20:1(11Z)/22:5(4Z,7Z,10Z,13Z,16Z)) (SMP0082548, PW083566)

Organism: Bos taurus
Category: Metabolic
Propagated by homology from PW016328

Summary:
Phosphatidylethanolamines (PE) are a class of phospholipids that incorporate a phosphoric acid headgroup into a diacylglycerol backbone. They are the second most abundant phospholipid in eukaryotic cell membranes, and contrary to phosphatidylcholine, it is concentrated with phosphatidylserine in the cell membrane's inner leaflet. In the visualization, all enzymes that are dark green in colour are membrane-localized. The first pathway synthesizes phosphatidylethanolamine from ethanolamine via the Kennedy pathway. First, the cytosol-localized enzyme choline/ethanolamine kinase catalyzes the conversion of choline into phosphocholine. Second, choline-phosphate cytidylyltransferase, localized to the endoplasmic reticulum membrane, catalyzes the conversion of phosphocholine to CDP-choline. Last, choline/ethanolaminephosphotransferase catalyzes phosphatidylcholine biosynthesis from CDP-choline. It requires either magnesium or manganese ions as cofactors. Phosphatidylethanolamine is also synthesized from phosphatidylserine at the mitochondrial inner membrane by phosphatidylserine decarboxylase. Phosphatidylserine, itself, is synthesized using a base-exchange reaction with phosphatidylcholine. This reaction is catalyzed by phosphatidylserine synthase which is located in the endoplasmic reticulum membrane.

Steps:
1. PC(20:1(11Z)/22:5(4Z,7Z,10Z,13Z,16Z)) + L-Serine => Choline + PS(20:1(11Z)/22:5(4Z,7Z,10Z,13Z,16Z)); catalyst: Phosphatidylserine synthase 1 (PTDSS1); EC 2.7.8.-
2. Transport: PS(20:1(11Z)/22:5(4Z,7Z,10Z,13Z,16Z)) [Endoplasmic Reticulum Membrane] => PS(20:1(11Z)/22:5(4Z,7Z,10Z,13Z,16Z)) [Mitochondrial Inner Membrane]
3. PS(20:1(11Z)/22:5(4Z,7Z,10Z,13Z,16Z)) => PE(20:1(11Z)/22:5(4Z,7Z,10Z,13Z,16Z)) + Carbon dioxide; catalyst: Phosphatidylserine decarboxylase proenzyme, mitochondrial (PISD)
4. Transport: PE(20:1(11Z)/22:5(4Z,7Z,10Z,13Z,16Z)) [Endoplasmic Reticulum Membrane] => PE(20:1(11Z)/22:5(4Z,7Z,10Z,13Z,16Z)) [Mitochondrial Inner Membrane]
5. Ethanolamine + Adenosine triphosphate => Adenosine diphosphate + Hydrogen Ion + O-Phosphoethanolamine; catalyst: Choline kinase alpha (CHKA); EC 2.7.1.82
6. Cytidine triphosphate + O-Phosphoethanolamine => CDP-Ethanolamine + Pyrophosphate; catalyst: Ethanolamine-phosphate cytidylyltransferase (PCYT2); EC 2.7.7.14
7. CDP-Ethanolamine + DG(20:1(11Z)/22:5(4Z,7Z,10Z,13Z,16Z)/0:0) => Cytidine monophosphate + PE(20:1(11Z)/22:5(4Z,7Z,10Z,13Z,16Z)); catalyst: Ethanolaminephosphotransferase 1 (SELENOI)

Linked pathways:
Phosphatidylcholine Biosynthesis via PC(20:1(11Z)/22:5(4Z,7Z,10Z,13Z,16Z))

Proteins:
Phosphatidylserine decarboxylase proenzyme, mitochondrial (PISD, Q58DH2); Ethanolamine-phosphate cytidylyltransferase (PCYT2, Q5EA75); Choline kinase alpha (CHKA, F1MI39); Phosphatidylserine synthase 1 (PTDSS1, Q2KHY9); Ethanolaminephosphotransferase 1 (SELENOI, Q17QM4)

Metabolites:
Adenosine diphosphate; Adenosine triphosphate; CDP-Ethanolamine; Carbon dioxide; Choline; Cytidine monophosphate; Cytidine triphosphate; DG(20:1(11Z)/22:5(4Z,7Z,10Z,13Z,16Z)/0:0); Ethanolamine; Hydrogen Ion; L-Serine; O-Phosphoethanolamine; PC(20:1(11Z)/22:5(4Z,7Z,10Z,13Z,16Z)); PE(20:1(11Z)/22:5(4Z,7Z,10Z,13Z,16Z)); PS(20:1(11Z)/22:5(4Z,7Z,10Z,13Z,16Z)); Pyrophosphate